One subsystem of C__beijerinckii__iCM926 (wbryant/incognito), a genome-scale metabolic model of an organism or community that the file does not name: 10 reactions and 25 genes.

- e2maa + h + nadph <=> emhbut + nadp in the cytoplasm. 25DHGR, encoded by Cbei_3512 or Cbei_3724.
- 4ohbut + accoa => 4hbcoa + ac in the cytoplasm. Transfer of acetyl-coa from the cytoplasm to the cell wall compartment, encoded by Cbei_2103.
- anNH + h2o => archdnt + etha in the cytoplasm. AMIDOT, encoded by Cbei_2128.
- accoa + chlamph <=> chlamph3ac + coa in the cytoplasm. CHOACT, encoded by Cbei_3515 or Cbei_3217 or Cbei_2295.
- 2 gtp <=> cdiGMP + 2 ppi in the cytoplasm. DGCYC, encoded by Cbei_1087 or Cbei_3314 or Cbei_3076 or Cbei_0654 or Cbei_2933 or Cbei_2900 or Cbei_4808 or Cbei_4701 or Cbei_4617 or Cbei_4238 or Cbei_4165 or Cbei_1769 or Cbei_3707.
- dimboagluc + h2o => dimboa + glc-D in the cytoplasm. DIMBOA, encoded by Cbei_4566 or Cbei_1477 or Cbei_3814.
- h2o + lnmrn <=> accyhy + glc-D in the cytoplasm. LNMRNGLC, encoded by Cbei_4566 or Cbei_1477 or Cbei_3814.
- h2o + lotstra <=> 2hdx2mbn + glc-D in the cytoplasm. LOTSTR, encoded by Cbei_4566 or Cbei_1477 or Cbei_3814.
- dkdi + h2o <=> dkh + 2 h in the cytoplasm. DKH, encoded by Cbei_4548.
- h2o + slp-L => pi + sl-L in the cytoplasm. PSLP, encoded by Cbei_0040.

Subsystem: Unassigned